2025-01-21-gap-filled-all-independent (C-CoMP-STC/GEM-mit1002): Purine metabolism
Organism: an organism or community that the file does not name
55 reactions and 30 genes.
The model file names no subsystems; reactions are grouped by the subsystem or pathway that their identifiers have in BiGG, VMH, KEGG or MetaCyc, so a group may be only a fragment of its pathway.

1. guanosine-3',5'-bis(diphosphate) 3'-diphosphohydrolase, EC 3.1.7.2
   H2O + Guanosine 3',5'-bis(diphosphate) => PPi + GDP  (cytosol)
   Genes: 103_gene

2. dGTP:pyruvate 2-O-phosphotransferase, EC 2.7.1.40
   Pyruvate + dGTP <=> Phosphoenolpyruvate + H+ + dGDP  (cytosol)
   Genes: 2326_gene

3. dATP:pyruvate 2-O-phosphotransferase, EC 2.7.1.40
   Pyruvate + dATP <=> Phosphoenolpyruvate + H+ + dADP  (cytosol)
   Genes: 2326_gene

4. ATP:(d)GMP phosphotransferase, EC 2.7.4.12, 2.7.4.8
   ATP + H+ + dGMP <=> ADP + dGDP  (cytosol)
   Genes: 101_gene

5. Adenosine 5'-monophosphate phosphohydrolase, EC 3.1.3.5
   H2O + AMP => Phosphate + Adenosine  (cytosol)
   Genes: 686_gene and 685_gene and 684_gene

6. Adenosine aminohydrolase, EC 3.5.4.4
   H2O + H+ + Adenosine => NH3 + Inosine  (cytosol)
   Genes: 1516_gene

7. Inosine ribohydrolase, EC 3.2.2.8, 3.2.2.2, 3.2.2.1
   H2O + Inosine <=> D-Ribose + HYXN  (cytosol)
   Genes: 2886_gene

8. Xanthosine ribohydrolase, EC 3.2.2.8, 3.2.2.1
   H2O + Xanthosine <=> D-Ribose + XAN  (cytosol)
   Genes: 2886_gene

9. Guanosine ribohydrolase, EC 3.2.2.8, 3.2.2.1
   H2O + Guanosine <=> D-Ribose + Guanine  (cytosol)
   Genes: 2886_gene

10. GMP:diphosphate 5-phospho-alpha-D-ribosyltransferase, EC 2.4.2.22, 2.4.2.8, 2.4.2.7
   PRPP + Guanine => PPi + H+ + GMP  (cytosol)
   Genes: 1584_gene

11. Guanosine 5'-monophosphate phosphohydrolase, EC 3.1.3.5
   H2O + GMP => Phosphate + Guanosine  (cytosol)
   Genes: 686_gene and 685_gene and 684_gene

12. ATP:GMP phosphotransferase, EC 2.7.4.8
   ATP + H+ + GMP <=> ADP + GDP  (cytosol)
   Genes: 101_gene

13. xanthine:NAD+ oxidoreductase, EC 1.17.1.4, 1.1.1.204
   H2O + NAD + XAN => NADH + H+ + Urate  (cytosol)
   Genes: 2831_gene

14. IMP:diphosphate phospho-D-ribosyltransferase, EC 2.4.2.8
   PRPP + HYXN => PPi + H+ + IMP  (cytosol)
   Genes: 1584_gene

15. IMP:L-aspartate ligase (GDP-forming), EC 6.3.4.4
   GTP + L-Aspartate + IMP => Phosphate + GDP + 2 H+ + Adenylosuccinate  (cytosol)
   Genes: 516_gene

16. Inosine 5'-monophosphate phosphohydrolase, EC 3.1.3.99, 3.1.3.5
   H2O + IMP => Phosphate + Inosine  (cytosol)
   Genes: 686_gene and 685_gene and 684_gene

17. IMP 1,2-hydrolase (decyclizing), EC 2.1.2.3, 3.5.4.10
   H2O + IMP <=> FAICAR  (cytosol)
   Genes: 3838_gene

18. 10-Formyltetrahydrofolate:5'-phosphoribosyl-5-amino-4-imidazolecarboxamide formyltransferase, EC 2.1.2.3
   10-Formyltetrahydrofolate + AICAR <=> Tetrahydrofolate + FAICAR  (cytosol)
   Genes: 3838_gene

19. 10-Formyltetrahydrofolate:5'-phosphoribosylglycinamide formyltransferase, EC 2.1.2.2
   10-Formyltetrahydrofolate + GAR <=> H+ + Tetrahydrofolate + N-Formyl-GAR  (cytosol)
   Genes: 2135_gene

20. 5'-Phosphoribosylformylglycinamide:L-glutamine amido-ligase (ADP-forming), EC 6.3.5.3
   H2O + ATP + L-Glutamine + N-Formyl-GAR => ADP + Phosphate + L-Glutamate + H+ + 5'-Phosphoribosylformylglycinamidine  (cytosol)
   Genes: 1000_gene

21. 5-phosphoribosylamine:diphosphate phospho-alpha-D-ribosyltransferase (glutamate-amidating), EC 2.4.2.14
   PPi + L-Glutamate + H+ + 5-Phosphoribosylamine => H2O + L-Glutamine + PRPP  (cytosol) Closed in the default model.

22. 2-(Formamido)-N1-(5-phosphoribosyl)acetamidine cyclo-ligase (ADP-forming), EC 6.3.3.1
   ATP + 5'-Phosphoribosylformylglycinamidine => ADP + Phosphate + H+ + AIR  (cytosol)
   Genes: 2134_gene

23. 5-amino-1-(5-phospho-D-ribosyl)imidazole:carbon-dioxide ligase (ADP-forming), EC 6.3.4.18
   ATP + H2CO3 + AIR => ADP + Phosphate + H+ + 5-phosphoribosyl-5-carboxyaminoimidazole  (cytosol)
   Genes: 506_gene

24. 5-carboxyamino-1-(5-phospho-D-ribosyl)imidazole carboxymutase, EC 5.4.99.18
   5-phosphoribosyl-5-carboxyaminoimidazole <=> 5'-Phosphoribosyl-4-carboxy-5-aminoimidazole  (cytosol)
   Genes: 505_gene

25. 1-(5-Phosphoribosyl)-5-amino-4-carboxyimidazole:L-aspartate ligase (ADP-forming), EC 6.3.2.6
   ATP + L-Aspartate + 5'-Phosphoribosyl-4-carboxy-5-aminoimidazole => SAICAR + ADP + Phosphate + H+  (cytosol)

26. 1-(5'-Phosphoribosyl)-5-amino-4-(N-succinocarboxamide)-imidazole AMP-lyase, EC 4.3.2.2
   SAICAR => H+ + Fumarate + AICAR  (cytosol)

27. AMP aminohydrolase, EC 3.5.4.6, 3.5.4.17
   NH3 + IMP => H2O + AMP + H+  (cytosol)

28. IMP:NAD+ oxidoreductase, EC 1.1.1.205
   H2O + NAD + IMP => NADH + H+ + XMP  (cytosol)

29. Xanthosine 5'-phosphate phosphohydrolase, EC 3.1.3.5
   H2O + XMP => Phosphate + Xanthosine  (cytosol)
   Genes: 686_gene and 685_gene and 684_gene

30. Xanthosine-5'-phosphate:ammonia ligase (AMP-forming), EC 6.3.4.1, 6.3.5.2
   ATP + NH3 + XMP => PPi + AMP + 3 H+ + GMP  (cytosol)

31. Hypoxanthine:oxygen oxidoreductase, EC 1.17.3.2
   H2O + O2 + HYXN => H2O2 + XAN  (cytosol) Closed in the default model.

32. Adenosine:phosphate alpha-D-ribosyltransferase, EC 2.4.2.1
   Phosphate + Adenosine => Adenine + Ribose 1-phosphate  (cytosol) Closed in the default model.

33. dGTP triphosphohydrolase, EC 3.1.5.1
   H2O + dGTP <=> Deoxyguanosine + Triphosphate  (cytosol)
   Genes: 2224_gene

34. Deoxyguanosine:orthophosphate ribosyltransferase, EC 2.4.2.1, 2.4.2.4
   Phosphate + Deoxyguanosine => Guanine + deoxyribose-1-phosphate  (cytosol) Closed in the default model.

35. GDP phosphohydrolase, EC 3.6.1.6, 3.6.1.5, 3.6.1.42
   H2O + GDP => Phosphate + 2 H+ + GMP  (cytosol)
   Genes: 476_gene

36. ADPribose ribophosphohydrolase, EC 3.6.1.53, 3.6.1.13, 3.6.1.-, 3.6.1.21
   H2O + ADPribose => AMP + 2 H+ + ribose-5-phosphate  (cytosol)
   Genes: 1417_gene and 651_gene

37. Ribose-5-phosphate:ammonia ligase (ADP-forming), EC 6.3.4.7
   ATP + NH3 + ribose-5-phosphate => ADP + Phosphate + H+ + 5-Phosphoribosylamine  (cytosol)

38. 5-Phospho-D-ribosylamine:glycine ligase (ADP-forming), EC 6.3.4.13
   ATP + Glycine + 5-Phosphoribosylamine => ADP + Phosphate + H+ + GAR  (cytosol)
   Genes: 3840_gene

39. 2'-Deoxyadenosine 5'-diphosphate:oxidized-thioredoxin 2'-oxidoreductase, EC 1.17.4.1
   ADP + trdrd => H2O + dADP + trdox  (cytosol)
   Genes: 2111_gene or 2110_gene

40. GTP:pyruvate 2-O-phosphotransferase, EC 2.7.1.40
   Pyruvate + GTP => GDP + Phosphoenolpyruvate + H+  (cytosol)
   Genes: 2326_gene

41. ATP:GTP 3'-diphosphotransferase, EC 2.7.6.5
   ATP + GTP => AMP + 2 H+ + Guanosine 5'-triphosphate,3'-diphosphate  (cytosol)
   Genes: 774_gene or 103_gene

42. ATP diphosphate-lyase (cyclizing; 3',5'-cyclic-AMP-forming), EC 4.6.1.1
   ATP => PPi + H+ + cAMP  (cytosol)
   Genes: 2823_gene

43. Adenosine 3',5'-phosphate 5'-nucleotidohydrolase, EC 3.1.4.53, 3.1.4.17
   H2O + cAMP <=> AMP + H+  (cytosol)
   Genes: 653_gene

44. 2'-Deoxyguanosine 5'-triphosphate diphosphohydrolase, EC 3.6.1.-, 3.6.1.19
   H2O + dGTP => PPi + 2 H+ + dGMP  (cytosol)
   Genes: 775_gene

45. 2'-Deoxyguanosine 5'-monophosphate phosphohydrolase, EC 3.1.3.5
   H2O + dGMP => Phosphate + Deoxyguanosine  (cytosol)
   Genes: 686_gene and 685_gene and 684_gene

46. 2'-Deoxyadenosine 5'-monophosphate phosphohydrolase, EC 3.1.3.5
   H2O + dAMP => Phosphate + Deoxyadenosine  (cytosol)
   Genes: 686_gene and 685_gene and 684_gene

47. Deoxyadenosine aminohydrolase, EC 3.5.4.4
   H2O + H+ + Deoxyadenosine => NH3 + Deoxyinosine  (cytosol)
   Genes: 1516_gene

48. GTP diphosphohydrolase (diphosphate-forming), EC 3.6.1.8, 3.6.1.19
   H2O + GTP => PPi + 2 H+ + GMP  (cytosol)
   Genes: 775_gene

49. 2'-Deoxyguanosine 5'-diphosphate:oxidized-thioredoxin 2'-oxidoreductase, EC 1.17.4.1
   GDP + trdrd => H2O + dGDP + trdox  (cytosol)
   Genes: (1266_gene and 500_gene) or (2111_gene and 2110_gene)

50. ATP diphosphohydrolase (diphosphate-forming), EC 3.6.1.8
   H2O + ATP => PPi + AMP + 2 H+  (cytosol)
   Genes: 775_gene

51. rxn04457
   5-Hydroxy-2-oxo-4-ureido-2,5-dihydro-1H-imidazole-5-carboxylate => CO2 + (R)-Allantoin  (cytosol)

52. ATP hydrolysis, EC 3.6.3.47, 3.6.3.48, 3.6.3.31, 3.6.4.1, 3.6.3.18, 3.6.3.26, 3.6.3.6, 3.6.3.4, 3.6.3.22, 3.6.4.6, 3.6.3.23, 3.6.3.42, 3.6.3.43, 3.6.4.11, 3.6.1.5, 3.6.1.8, 3.6.3.36, 3.6.3.10, 3.6.3.54, 3.6.3.21, 3.6.3.39, 3.6.3.46, 3.6.3.49, 3.6.3.12, 3.6.3.38, 3.6.3.1, 3.6.3.41, 3.6.3.5, 3.6.3.2, 3.6.3.32, 3.6.4.3, 3.6.3.40, 3.6.3.53, 3.6.3.19, 3.6.3.14, 3.6.3.37, 3.6.4.5, 3.6.3.34, 3.6.4.10, 3.6.1.3, 3.6.4.13, 3.6.3.55, 3.6.3.9, 3.6.4.8, 3.6.3.28, 3.6.3.29, 3.6.3.24, 3.6.3.35, 3.6.3.44, 3.6.3.50, 3.6.3.7, 3.6.3.30, 3.6.3.17, 3.6.4.9, 3.6.3.27, 3.6.3.20, 3.6.3.16, 3.6.4.4, 3.6.4.7, 3.6.3.25, 3.6.4.12, 3.6.3.15, 3.6.3.11, 3.6.4.2, 3.6.3.8, 3.6.3.51, 3.6.1.15, 3.6.3.52, 3.6.3.3, 3.6.3.33
   ATP + H2O => ADP + Phosphate + H+  (cytosol)

53. ATP:GDP phosphotransferase, EC 2.7.4.6
   ATP + GDP => ADP + GTP  (cytosol)

54. ATP:AMP phosphotransferase, EC 2.7.4.3
   ATP + AMP + H+ => 2 ADP  (cytosol)

55. 3'-phosphoadenylyl-sulfate sulfohydrolase, EC 3.6.2.2, 3.6.1.9
   H2O + 3-phosphoadenylylsulfate => Adenosine 3-5-bisphosphate + Sulfate + 2 H+  (cytosol) Closed in the default model.